Pathway: Metabolic pathways - Rhizobium acidisoli (part 9 of 9)
KEGG pathway rad01100
Organism: Rhizobium acidisoli (Prokaryotes > Bacteria > Alphaproteobacteria > Rhizobium)
The steps and any description are KEGG's general ones. This genome's genes are matched to them by orthology.

## Further reactions
(R)-S-Lactoylglutathione <=> (R)-Lactate. (R)-S-Lactoylglutathione + H2O <=> Glutathione + (R)-Lactate (R01736, EC 3.1.2.6). Catalysed by hydroxyacylglutathione hydrolase: CO657_14080, gloB (CO657_18430).
O-Acetyl-L-homoserine <=> L-Homoserine. Acetyl-CoA + L-Homoserine <=> CoA + O-Acetyl-L-homoserine (R01776, EC 2.3.1.31). Catalysed by homoserine O-succinyltransferase/O-acetyltransferase: CO657_19470.
Quinate <=> 3-Dehydroquinate. Quinate + PQQ <=> PQQH2 + 3-Dehydroquinate (R01873, EC 1.1.5.8). Catalysed by quinate dehydrogenase (quinone): CO657_16125.
D-Glucosamine <=> D-Glucosamine 6-phosphate. ATP + D-Glucosamine <=> ADP + D-Glucosamine 6-phosphate (R01961, EC 2.7.1.8). Catalysed by glucosamine kinase: CO657_13445.
O-Acetyl-L-homoserine <=> L-Homocysteine. O-Acetyl-L-homoserine + Thiosulfate + Thioredoxin + H+ <=> L-Homocysteine + Sulfite + Thioredoxin disulfide + Acetate (R02026). Catalysed by O-acetylhomoserine (thiol)-lyase: CO657_06235.
Imidazole-4-acetaldehyde <=> Imidazole-4-acetate. Imidazole-4-acetaldehyde + NAD+ + H2O <=> Imidazole-4-acetate + NADH + H+ (R04065, EC 1.2.1.3). Catalysed by aldehyde dehydrogenase (NAD+): CO657_33785.
N-Methylhistamine <=> Methylimidazole acetaldehyde. N-Methylhistamine + H2O + Oxygen <=> Methylimidazole acetaldehyde + Ammonia + Hydrogen peroxide (R04674, EC 1.4.3.4). Catalysed by monoamine oxidase: CO657_29015.
Mannitol <=> D-Mannitol 1-phosphate. D-Mannitol 1-phosphate + H2O <=> Mannitol + Orthophosphate (R02167, EC 3.1.3.22). Catalysed by mannitol-1-/sugar-/sorbitol-6-phosphatase: CO657_06070, CO657_07360.
Nicotinamide-beta-riboside <=> Nicotinamide. Nicotinamide-beta-riboside + Orthophosphate <=> Nicotinamide + alpha-D-Ribose 1-phosphate (R02294, EC 2.4.2.1). Catalysed by purine-nucleoside phosphorylase: CO657_21390.
Nicotinamide-beta-riboside <=> Nicotinamide D-ribonucleotide. Nicotinamide D-ribonucleotide + H2O <=> Nicotinamide-beta-riboside + Orthophosphate (R02323, EC 3.1.3.5). Catalysed by 5'/3'-nucleotidase: surE; 5'-nucleotidase / UDP-sugar diphosphatase: CO657_16995.
Nicotinamide D-ribonucleotide <=> NAD+. NAD+ + H2O <=> AMP + Nicotinamide D-ribonucleotide (R00103, EC 3.6.1.22, 3.6.1.9). Catalysed by NAD+ diphosphatase: CO657_21035; nucleoside triphosphate diphosphatase: CO657_08290.
Nicotinamide D-ribonucleotide <=> NAD+. ATP + Nicotinamide D-ribonucleotide <=> Diphosphate + NAD+ (R00137, EC 2.7.7.18). Catalysed by nicotinate-nucleotide adenylyltransferase: CO657_19930.
Nicotinamide D-ribonucleotide <=> Nicotinate D-ribonucleotide. Nicotinamide D-ribonucleotide + H2O <=> Nicotinate D-ribonucleotide + Ammonia (R02322, EC 3.5.1.42). Catalysed by nicotinamide-nucleotide amidase: CO657_08225.
L-Rhamnose <=> L-Rhamnulose (R02437, EC 5.3.1.14). Catalysed by L-rhamnose isomerase / sugar isomerase: rhaI (CO657_29690).
Deoxycytidine <=> Deoxyuridine. Deoxycytidine + H2O <=> Deoxyuridine + Ammonia (R02485, EC 3.5.4.5). Catalysed by cytidine deaminase: CO657_21385.
Deoxyuridine <=> dUMP. ATP + Deoxyuridine <=> ADP + dUMP (R02099, EC 2.7.1.21). Catalysed by thymidine kinase: CO657_14430.
Deoxyuridine <=> dUMP. dUMP + H2O <=> Deoxyuridine + Orthophosphate (R02102, EC 3.1.3.5, 3.1.3.89). Catalysed by 5'/3'-nucleotidase: surE; 5'-nucleotidase: CO657_05380; 5'-nucleotidase / UDP-sugar diphosphatase: CO657_16995.
Deoxyuridine <=> Uracil. Deoxyuridine + Orthophosphate <=> Uracil + 2-Deoxy-D-ribose 1-phosphate (R02484, EC 2.4.2.4, 2.4.2.1). Catalysed by thymidine phosphorylase: deoA; purine-nucleoside phosphorylase: CO657_21390.
(R)-Lactaldehyde <=> Methylglyoxal. (R)-Lactaldehyde + NAD+ <=> Methylglyoxal + NADH + H+ (R02527, EC 1.1.1.79). Catalysed by glyoxylate/hydroxypyruvate reductase: CO657_21325, CO657_33805.
(R)-S-Lactoylglutathione <=> Methylglyoxal. (R)-S-Lactoylglutathione <=> Glutathione + Methylglyoxal (R02530, EC 4.4.1.5). Catalysed by lactoylglutathione lyase: CO657_00720, gloA (CO657_07885), CO657_17485.
beta-D-Fructose 6-phosphate <=> alpha-D-Glucose 6-phosphate. alpha-D-Glucose 6-phosphate <=> beta-D-Fructose 6-phosphate (R02740, EC 5.3.1.9). Catalysed by glucose-6-phosphate isomerase: CO657_00700; glucose-6-phosphate isomerase, archaeal: CO657_19650.
2-Deoxy-D-ribose 1-phosphate <=> 2-Deoxy-D-ribose 5-phosphate (R02749, EC 5.4.2.7). Catalysed by phosphopentomutase: CO657_21425.
2-Deoxy-D-ribose 5-phosphate <=> D-Glyceraldehyde 3-phosphate. 2-Deoxy-D-ribose 5-phosphate <=> D-Glyceraldehyde 3-phosphate + Acetaldehyde (R01066, EC 4.1.2.4). Catalysed by deoxyribose-phosphate aldolase: CO657_21400.
2-Deoxy-D-ribose 5-phosphate <=> Deoxyribose. 2-Deoxy-D-ribose 5-phosphate + ADP <=> Deoxyribose + ATP (R02750, EC 2.7.1.15). Catalysed by ribokinase: CO657_00270, rbsK.
3-Oxoacyl-[acyl-carrier protein] <=> (3R)-3-Hydroxyacyl-[acyl-carrier protein]. (3R)-3-Hydroxyacyl-[acyl-carrier protein] + NADP+ <=> 3-Oxoacyl-[acyl-carrier protein] + NADPH + H+ (R02767, EC 1.1.1.100). Catalysed by 3-oxoacyl-[acyl-carrier protein] reductase: CO657_03845, CO657_05030, fabG, CO657_15895, CO657_18695, CO657_27705, CO657_30055, CO657_32835.
(3R)-3-Hydroxyacyl-[acyl-carrier protein] <=> trans-2,3-Dehydroacyl-[acyl-carrier protein]. (3R)-3-Hydroxyacyl-[acyl-carrier protein] <=> trans-2,3-Dehydroacyl-[acyl-carrier protein] + H2O (R10208, EC 4.2.1.59). Catalysed by 3-hydroxyacyl-[acyl-carrier protein] dehydratase / trans-2-decenoyl-[acyl-carrier protein] isomerase: fabA; 3-hydroxyacyl-[acyl-carrier-protein] dehydratase: fabZ, CO657_10810, CO657_21625.
UDP-N-acetylmuramoyl-L-alanine <=> UDP-N-acetylmuramoyl-L-alanyl-D-glutamate. ATP + UDP-N-acetylmuramoyl-L-alanine + D-Glutamate <=> ADP + Orthophosphate + UDP-N-acetylmuramoyl-L-alanyl-D-glutamate (R02783, EC 6.3.2.9). Catalysed by UDP-N-acetylmuramoylalanine--D-glutamate ligase: CO657_13160.
UDP-N-acetylmuramoyl-L-alanyl-gamma-D-glutamyl-L-lysine <=> UDPMurNAc(oyl-L-Ala-D-gamma-Glu-L-Lys-D-Ala-D-Ala). ATP + UDP-N-acetylmuramoyl-L-alanyl-gamma-D-glutamyl-L-lysine + D-Alanyl-D-alanine <=> ADP + Orthophosphate + UDPMurNAc(oyl-L-Ala-D-gamma-Glu-L-Lys-D-Ala-D-Ala) (R04573, EC 6.3.2.10). Catalysed by UDP-N-acetylmuramoyl-tripeptide--D-alanyl-D-alanine ligase: CO657_13170.
UDPMurNAc(oyl-L-Ala-D-gamma-Glu-L-Lys-D-Ala-D-Ala) <=> MurAc(oyl-L-Ala-D-gamma-Glu-L-Lys-D-Ala-D-Ala)-diphospho-undecaprenol. UDPMurNAc(oyl-L-Ala-D-gamma-Glu-L-Lys-D-Ala-D-Ala) + di-trans,poly-cis-Undecaprenyl phosphate <=> UMP + MurAc(oyl-L-Ala-D-gamma-Glu-L-Lys-D-Ala-D-Ala)-diphospho-undecaprenol (R05629, EC 2.7.8.13). Catalysed by phospho-N-acetylmuramoyl-pentapeptide-transferase: CO657_13165.
MurAc(oyl-L-Ala-D-gamma-Glu-L-Lys-D-Ala-D-Ala)-diphospho-undecaprenol <=> Undecaprenyl-diphospho-N-acetylmuramoyl-(N-acetylglucosamine)-L-alanyl-gamma-D-glutamyl-L-lysyl-D-alanyl-D-alanine. MurAc(oyl-L-Ala-D-gamma-Glu-L-Lys-D-Ala-D-Ala)-diphospho-undecaprenol + UDP-N-acetyl-alpha-D-glucosamine <=> Undecaprenyl-diphospho-N-acetylmuramoyl-(N-acetylglucosamine)-L-alanyl-gamma-D-glutamyl-L-lysyl-D-alanyl-D-alanine + UDP (R05662, EC 2.4.1.227). Catalysed by UDP-N-acetylglucosamine--N-acetylmuramyl-(pentapeptide) pyrophosphoryl-undecaprenol N-acetylglucosamine transferase: murG.
XTP <=> Xanthosine 5'-phosphate. XTP + H2O <=> Xanthosine 5'-phosphate + Diphosphate (R02720, EC 3.6.1.66). Catalysed by XTP/dITP diphosphohydrolase: rdgB.
5-Hydroxyindoleacetaldehyde <=> Serotonin. Serotonin + H2O + Oxygen <=> 5-Hydroxyindoleacetaldehyde + Ammonia + Hydrogen peroxide (R02908, EC 1.4.3.4). Catalysed by monoamine oxidase: CO657_29015.
Pantetheine <=> Pantetheine 4'-phosphate. ATP + Pantetheine <=> ADP + Pantetheine 4'-phosphate (R02971, EC 2.7.1.33). Catalysed by type I pantothenate kinase: CO657_20425.
UDP-N-acetylmuramoyl-L-alanine <=> UDP-N-acetylmuramate. ATP + UDP-N-acetylmuramate + L-Alanine <=> ADP + Orthophosphate + UDP-N-acetylmuramoyl-L-alanine (R03193, EC 6.3.2.8). Catalysed by UDP-N-acetylmuramate--alanine ligase: CO657_13145.
4-Trimethylammoniobutanal <=> 4-Trimethylammoniobutanoate. 4-Trimethylammoniobutanal + NAD+ + H2O <=> 4-Trimethylammoniobutanoate + NADH + H+ (R03283, EC 1.2.1.3). Catalysed by aldehyde dehydrogenase (NAD+): CO657_33785.
3-Hydroxyphenylacetate <=> 3,4-Dihydroxyphenylacetate. 3-Hydroxyphenylacetate + Oxygen + NADH + H+ <=> 3,4-Dihydroxyphenylacetate + NAD+ + H2O (R03299, EC 1.14.14.9). Catalysed by 4-hydroxyphenylacetate 3-monooxygenase: CO657_33830.
2-Carboxy-2,5-dihydro-5-oxofuran-2-acetate <=> 3-Carboxy-cis,cis-muconate (R03307, EC 5.5.1.2). Catalysed by 3-carboxy-cis,cis-muconate cycloisomerase: CO657_31640.
3-Carboxy-cis,cis-muconate <=> 3,4-Dihydroxybenzoate. 3,4-Dihydroxybenzoate + Oxygen <=> 3-Carboxy-cis,cis-muconate (R01631, EC 1.13.11.3). Catalysed by protocatechuate 3,4-dioxygenase, alpha subunit: pcaG (CO657_31635); protocatechuate 3,4-dioxygenase, beta subunit: pcaH (CO657_31630).
2-Carboxy-2,5-dihydro-5-oxofuran-2-acetate <=> 2-Oxo-2,3-dihydrofuran-5-acetate. 2-Carboxy-2,5-dihydro-5-oxofuran-2-acetate <=> 2-Oxo-2,3-dihydrofuran-5-acetate + CO2 (R03470, EC 4.1.1.44). Catalysed by 4-carboxymuconolactone decarboxylase: CO657_23985, CO657_24310, pcaC (CO657_31625).
2',3'-Cyclic AMP <=> 3'-AMP. 2',3'-Cyclic AMP + H2O <=> 3'-AMP (R03537, EC 3.1.4.16). Catalysed by 2',3'-cyclic-nucleotide 2'-phosphodiesterase / 3'-nucleotidase: CO657_07260; 2',3'-cyclic-nucleotide 2'-phosphodiesterase: CO657_16520.
3'-AMP <=> Adenosine. 3'-AMP + H2O <=> Adenosine + Orthophosphate (R01562, EC 3.1.3.6). Catalysed by 2',3'-cyclic-nucleotide 2'-phosphodiesterase / 3'-nucleotidase: CO657_07260; 5'/3'-nucleotidase: surE.
2',3'-Cyclic UMP <=> 3'-UMP. 2',3'-Cyclic UMP + H2O <=> 3'-UMP (R03538, EC 3.1.4.16). Catalysed by 2',3'-cyclic-nucleotide 2'-phosphodiesterase / 3'-nucleotidase: CO657_07260; 2',3'-cyclic-nucleotide 2'-phosphodiesterase: CO657_16520.
3'-UMP <=> Uridine. 3'-UMP + H2O <=> Uridine + Orthophosphate (R01877, EC 3.1.3.6). Catalysed by 2',3'-cyclic-nucleotide 2'-phosphodiesterase / 3'-nucleotidase: CO657_07260; 5'/3'-nucleotidase: surE.
Carbamate <=> Carbamoyl phosphate. ATP + Carbamate <=> ADP + Carbamoyl phosphate (R01395, EC 6.3.5.5). Catalysed by carbamoyl-phosphate synthase large subunit: CO657_13875; carbamoyl-phosphate synthase small subunit: CO657_13840.
L-Selenocysteine <=> L-Alanine + Hydrogen selenide. L-Selenocysteine + Reduced acceptor <=> Hydrogen selenide + L-Alanine + Acceptor (R03599, EC 4.4.1.16). Catalysed by cysteine desulfurase / selenocysteine lyase: CO657_09525.
2-Dehydro-3-deoxy-L-fuconate <=> L-Fuconate. L-Fuconate <=> 2-Dehydro-3-deoxy-L-fuconate + H2O (R03688, EC 4.2.1.68). Catalysed by L-fuconate dehydratase: CO657_32155.
Aminoacetone <=> Methylglyoxal. Aminoacetone + H2O + Oxygen <=> Methylglyoxal + Ammonia + Hydrogen peroxide (R02529, EC 1.4.3.4). Catalysed by monoamine oxidase: CO657_29015.
Phylloquinone <=> Phylloquinol. Phylloquinone + NADH + H+ <=> Phylloquinol + NAD+ (R03816, EC 1.6.5.2). Catalysed by NAD(P)H dehydrogenase (quinone): CO657_12715.
Glutaminyl-tRNA <=> L-Glutamyl-tRNA(Gln). Glutaminyl-tRNA + L-Glutamate + Orthophosphate + ADP <=> L-Glutamyl-tRNA(Gln) + L-Glutamine + ATP + H2O (R03905, EC 6.3.5.7). Catalysed by aspartyl-tRNA(Asn)/glutamyl-tRNA(Gln) amidotransferase subunit A: gatA (CO657_07740), CO657_29615; aspartyl-tRNA(Asn)/glutamyl-tRNA(Gln) amidotransferase subunit B: gatB (CO657_07770); aspartyl-tRNA(Asn)/glutamyl-tRNA(Gln) amidotransferase subunit C: gatC (CO657_07735).
2',3'-Cyclic CMP <=> 3'-CMP. 2',3'-Cyclic CMP + H2O <=> 3'-CMP (R03929, EC 3.1.4.16). Catalysed by 2',3'-cyclic-nucleotide 2'-phosphodiesterase / 3'-nucleotidase: CO657_07260; 2',3'-cyclic-nucleotide 2'-phosphodiesterase: CO657_16520.
3'-CMP <=> Cytidine. 3'-CMP + H2O <=> Cytidine + Orthophosphate (R02370, EC 3.1.3.6). Catalysed by 2',3'-cyclic-nucleotide 2'-phosphodiesterase / 3'-nucleotidase: CO657_07260; 5'/3'-nucleotidase: surE.
3-Hydroxyisovaleryl-CoA <=> 3-Methylcrotonyl-CoA. 3-Hydroxyisovaleryl-CoA <=> 3-Methylcrotonyl-CoA + H2O (R04137, EC 4.2.1.17). Catalysed by enoyl-CoA hydratase: CO657_22270; 3-hydroxyacyl-CoA dehydrogenase / enoyl-CoA hydratase / 3-hydroxybutyryl-CoA epimerase: CO657_01130.
Globoside <=> alpha-D-Galactosyl-(1->4)-beta-D-galactosyl-(1->4)-beta-D-glucosyl-(1<->1)-ceramide. alpha-D-Galactosyl-(1->4)-beta-D-galactosyl-(1->4)-beta-D-glucosyl-(1<->1)-ceramide + N-Acetyl-D-galactosamine <=> Globoside + H2O (R04184, EC 3.2.1.52). Catalysed by hexosaminidase: CO657_17780, CO657_29085.
alpha-D-Galactosyl-(1->4)-beta-D-galactosyl-(1->4)-beta-D-glucosyl-(1<->1)-ceramide <=> Lactosylceramide. alpha-D-Galactosyl-(1->4)-beta-D-galactosyl-(1->4)-beta-D-glucosyl-(1<->1)-ceramide + H2O <=> D-Galactose + Lactosylceramide (R03618, EC 3.2.1.22). Catalysed by alpha-galactosidase: CO657_31435, CO657_31460.
(2S,3S)-3-Hydroxy-2-methylbutanoyl-CoA <=> 2-Methylacetoacetyl-CoA. (2S,3S)-3-Hydroxy-2-methylbutanoyl-CoA + NAD+ <=> 2-Methylacetoacetyl-CoA + NADH + H+ (R04203, EC 1.1.1.35). Catalysed by 3-hydroxyacyl-CoA dehydrogenase / enoyl-CoA hydratase / 3-hydroxybutyryl-CoA epimerase: CO657_01130.
(2S,3S)-3-Hydroxy-2-methylbutanoyl-CoA <=> 2-Methylbut-2-enoyl-CoA. (2S,3S)-3-Hydroxy-2-methylbutanoyl-CoA <=> 2-Methylbut-2-enoyl-CoA + H2O (R04204, EC 4.2.1.17). Catalysed by enoyl-CoA hydratase: CO657_22270; 3-hydroxyacyl-CoA dehydrogenase / enoyl-CoA hydratase / 3-hydroxybutyryl-CoA epimerase: CO657_01130.
2-Methylbut-2-enoyl-CoA <=> (S)-2-Methylbutanoyl-CoA. (S)-2-Methylbutanoyl-CoA + Acceptor <=> 2-Methylbut-2-enoyl-CoA + Reduced acceptor (R03172, EC 1.3.8.1, 1.3.8.7). Catalysed by butyryl-CoA dehydrogenase: CO657_35165; acyl-CoA dehydrogenase: CO657_19420, CO657_24970, CO657_34190.
4-Hydroxyphenylethanol <=> 4-Hydroxyphenylacetaldehyde. 4-Hydroxyphenylethanol + NAD+ <=> 4-Hydroxyphenylacetaldehyde + NADH + H+ (R04304, EC 1.1.1.90). Catalysed by aryl-alcohol dehydrogenase: CO657_24355, CO657_24380, CO657_27455.
trans-3-Hydroxy-L-proline <=> 1-Pyrroline-2-carboxylate. trans-3-Hydroxy-L-proline <=> 1-Pyrroline-2-carboxylate + H2O (R04374, EC 4.2.1.77). Catalysed by trans-L-3-hydroxyproline dehydratase: CO657_13405.
O-1-Alk-1-enyl-2-acyl-sn-glycero-3-phosphoethanolamine <=> 2-Acyl-1-(1-alkenyl)-sn-glycero-3-phosphate. O-1-Alk-1-enyl-2-acyl-sn-glycero-3-phosphoethanolamine + H2O <=> 2-Acyl-1-(1-alkenyl)-sn-glycero-3-phosphate + Ethanolamine (R07385, EC 3.1.4.4). Catalysed by phospholipase D1/2: CO657_26545.
N-Acetyl-D-galactosaminyl-(N-acetylneuraminyl)-D-galactosyl-D-glucosylceramide <=> GM3. N-Acetyl-D-galactosaminyl-(N-acetylneuraminyl)-D-galactosyl-D-glucosylceramide + H2O <=> GM3 + N-Acetyl-D-galactosamine (R04586, EC 3.2.1.52). Catalysed by hexosaminidase: CO657_17780, CO657_29085.
Phenylpropanoate <=> cis-3-(Carboxy-ethyl)-3,5-cyclo-hexadiene-1,2-diol. Phenylpropanoate + Oxygen + NADH + H+ <=> cis-3-(Carboxy-ethyl)-3,5-cyclo-hexadiene-1,2-diol + NAD+ (R06782, EC 1.14.12.19). Catalysed by 3-phenylpropionate/trans-cinnamate dioxygenase ferredoxin reductase component: CO657_05245, CO657_12055, CO657_32085; 3-phenylpropionate/trans-cinnamate dioxygenase ferredoxin component: CO657_12050, CO657_32080.
5-Hydroxyindoleacetaldehyde <=> 5-Hydroxyindoleacetate. 5-Hydroxyindoleacetaldehyde + NAD+ + H2O <=> 5-Hydroxyindoleacetate + H+ + NADH (R04903, EC 1.2.1.3). Catalysed by aldehyde dehydrogenase (NAD+): CO657_33785.
5-Hydroxykynurenamine <=> 4,6-Dihydroxyquinoline. 5-Hydroxykynurenamine + H2O + Oxygen <=> 4,6-Dihydroxyquinoline + Ammonia + Hydrogen peroxide + H2O (R04908, EC 1.4.3.4). Catalysed by monoamine oxidase: CO657_29015.
L-Selenocystathionine <=> Selenohomocysteine. L-Selenocystathionine + H2O <=> Selenohomocysteine + Ammonia + Pyruvate (R04941, EC 4.4.1.13). Catalysed by cysteine-S-conjugate beta-lyase: CO657_07975.
Selenohomocysteine <=> L-Selenomethionine. Selenohomocysteine + 5-Methyltetrahydropteroyltri-L-glutamate <=> L-Selenomethionine + Tetrahydropteroyltri-L-glutamate (R09365, EC 2.1.1.13). Catalysed by 5-methyltetrahydrofolate--homocysteine methyltransferase: CO657_13465.
L-Selenomethionine <=> Methaneselenol. L-Selenomethionine + H2O <=> Methaneselenol + Ammonia + 2-Oxobutanoate (R04770, EC 4.4.1.11). Catalysed by methionine-gamma-lyase: CO657_28265.
L-Selenomethionine <=> Selenomethionyl-tRNA(Met). ATP + L-Selenomethionine + tRNA(Met) <=> AMP + Diphosphate + Selenomethionyl-tRNA(Met) (R04773, EC 6.1.1.10). Catalysed by methionyl-tRNA synthetase: CO657_02985, CO657_09025.
GA2 <=> Lactosylceramide. GA2 + H2O <=> Lactosylceramide + N-Acetyl-D-galactosamine (R03492, EC 3.2.1.52). Catalysed by hexosaminidase: CO657_17780, CO657_29085.
2',3'-Cyclic GMP <=> Guanosine 3'-phosphate. 2',3'-Cyclic GMP + H2O <=> Guanosine 3'-phosphate (R05135, EC 3.1.4.16). Catalysed by 2',3'-cyclic-nucleotide 2'-phosphodiesterase / 3'-nucleotidase: CO657_07260; 2',3'-cyclic-nucleotide 2'-phosphodiesterase: CO657_16520.
Guanosine 3'-phosphate <=> Guanosine. Guanosine 3'-phosphate + H2O <=> Guanosine + Orthophosphate (R02148, EC 3.1.3.6). Catalysed by 2',3'-cyclic-nucleotide 2'-phosphodiesterase / 3'-nucleotidase: CO657_07260; 5'/3'-nucleotidase: surE.
trans-3-Chloroacrylic acid <=> trans-3-Chloroallyl aldehyde. trans-3-Chloroallyl aldehyde + H2O <=> trans-3-Chloroacrylic acid + 2 H+ (R05237, EC 1.2.1.3). Catalysed by aldehyde dehydrogenase (NAD+): CO657_33785.
trans-3-Chloroallyl aldehyde <=> trans-3-Chloro-2-propene-1-ol. trans-3-Chloro-2-propene-1-ol + NAD+ <=> trans-3-Chloroallyl aldehyde + NADH + H+ (R05233, EC 1.1.1.1). Catalysed by alcohol dehydrogenase: CO657_04450, CO657_10795; S-(hydroxymethyl)glutathione dehydrogenase / alcohol dehydrogenase: CO657_09420, CO657_27375.
cis-3-Chloroacrylic acid <=> cis-3-Chloroallyl aldehyde. cis-3-Chloroallyl aldehyde + H2O <=> cis-3-Chloroacrylic acid + 2 H+ (R05238, EC 1.2.1.3). Catalysed by aldehyde dehydrogenase (NAD+): CO657_33785.
cis-3-Chloroallyl aldehyde <=> cis-3-Chloro-2-propene-1-ol. cis-3-Chloro-2-propene-1-ol + NAD+ <=> cis-3-Chloroallyl aldehyde + NADH + H+ (R05234, EC 1.1.1.1). Catalysed by alcohol dehydrogenase: CO657_04450, CO657_10795; S-(hydroxymethyl)glutathione dehydrogenase / alcohol dehydrogenase: CO657_09420, CO657_27375.
Chloroacetic acid <=> Chloroacetaldehyde. Chloroacetaldehyde + NAD+ + H2O <=> Chloroacetic acid + NADH + H+ (R05286, EC 1.2.1.3). Catalysed by aldehyde dehydrogenase (NAD+): CO657_33785.
Chloroacetic acid <=> Glycolate. Chloroacetic acid + H2O <=> Glycolate + Hydrochloric acid (R05287, EC 3.8.1.2). Catalysed by 2-haloacid dehalogenase: CO657_03420, CO657_24080, CO657_29090, CO657_33765.
2-Chloromaleylacetate <=> 2-Maleylacetate. 2-Chloromaleylacetate + NADH <=> 2-Maleylacetate + NAD+ + Cl- (R05355, EC 1.3.1.32). Catalysed by maleylacetate reductase: CO657_29295.
cis-2-Chloro-4-carboxymethylenebut-2-en-1,4-olide <=> 2-Chloromaleylacetate. cis-2-Chloro-4-carboxymethylenebut-2-en-1,4-olide + H2O <=> 2-Chloromaleylacetate (R05511, EC 3.1.1.45). Catalysed by carboxymethylenebutenolidase: CO657_29165.
4-Chlorocatechol <=> 5-Chloro-2-hydroxymuconic semialdehyde. 4-Chlorocatechol + Oxygen <=> 5-Chloro-2-hydroxymuconic semialdehyde (R05406, EC 1.13.11.2). Catalysed by catechol 2,3-dioxygenase: CO657_04660.
Hydroxyatrazine <=> N-Isopropylammelide. Hydroxyatrazine + H2O <=> N-Isopropylammelide + Ethylamine (R05559, EC 3.5.4.43). Catalysed by hydroxydechloroatrazine ethylaminohydrolase: CO657_34030.
Biuret <=> Urea-1-carboxylate. Biuret + H2O <=> Urea-1-carboxylate + Ammonia (R05563, EC 3.5.1.84). Catalysed by biuret amidohydrolase: CO657_34100, CO657_34110.
D-Galactarate <=> 5-Dehydro-4-deoxy-D-glucarate. D-Galactarate <=> 5-Dehydro-4-deoxy-D-glucarate + H2O (R05608, EC 4.2.1.42). Catalysed by L-talarate/galactarate dehydratase: CO657_26630.
Cobalt-precorrin 3 <=> Cobalt-precorrin 4. Cobalt-precorrin 3 + S-Adenosyl-L-methionine <=> Cobalt-precorrin 4 + S-Adenosyl-L-homocysteine (R05809, EC 2.1.1.131). Catalysed by precorrin-3B C17-methyltransferase / cobalt-factor III methyltransferase: CO657_32045.
L-Allothreonine <=> Glycine. L-Allothreonine <=> Glycine + Acetaldehyde (R06171, EC 4.1.2.48). Catalysed by threonine aldolase: CO657_17070.
(R,R)-Tartaric acid <=> 2-Hydroxy-3-oxosuccinate. (R,R)-Tartaric acid + NAD+ <=> 2-Hydroxy-3-oxosuccinate + NADH + H+ (R06180, EC 1.1.1.93). Catalysed by tartrate dehydrogenase/decarboxylase / D-malate dehydrogenase: CO657_27105, CO657_33745.
4-Fluoromuconolactone <=> 2-Maleylacetate. 4-Fluoromuconolactone + H2O <=> 2-Maleylacetate + Hydrofluoric acid (R08121, EC 3.1.1.45). Catalysed by carboxymethylenebutenolidase: CO657_29165.
FADH2 <=> FAD. FADH2 + NAD+ <=> FAD + NADH + H+ (R09748, EC 1.5.1.36). Catalysed by flavin-dependent trigonelline monooxygenase, reductase component: CO657_34940.
1D-chiro-Inositol <=> 1-Keto-D-chiro-inositol. 1D-chiro-Inositol + NAD+ <=> 1-Keto-D-chiro-inositol + NADH + H+ (R09951, EC 1.1.1.369). Catalysed by myo-inositol 2-dehydrogenase / D-chiro-inositol 1-dehydrogenase: CO657_04560, iolG, CO657_27670, CO657_34500.
1-Keto-D-chiro-inositol <=> 2,4,6/3,5-Pentahydroxycyclohexanone (R09952, EC 5.3.99.11). Catalysed by 2-keto-myo-inositol isomerase: CO657_32065.
Linamarin <=> Acetone cyanohydrin. Linamarin + H2O <=> Acetone cyanohydrin + beta-D-Glucose (R10040, EC 3.2.1.21). Catalysed by beta-glucosidase: CO657_23935, CO657_28070; beta-glucosidase: CO657_17500.
2-Dehydro-3-deoxy-L-fuconate <=> 2,4-Diketo-3-deoxy-L-fuconate. 2-Dehydro-3-deoxy-L-fuconate + NAD+ <=> 2,4-Diketo-3-deoxy-L-fuconate + NADH + H+ (R10690, EC 1.1.1.434). Catalysed by 2-dehydro-3-deoxy-L-fuconate 4-dehydrogenase: CO657_32150.
(S)-2-Aminobutanoate <=> 2-Oxobutanoate. (S)-2-Aminobutanoate + 2-Oxoglutarate <=> 2-Oxobutanoate + L-Glutamate (R10991, EC 2.6.1.42). Catalysed by branched-chain amino acid aminotransferase: CO657_04455, CO657_12580.
(S)-2-Aminobutanoate <=> gamma-L-Glutamyl-L-2-aminobutyrate. ATP + L-Glutamate + (S)-2-Aminobutanoate <=> ADP + Orthophosphate + gamma-L-Glutamyl-L-2-aminobutyrate (R10993, EC 6.3.2.2). Catalysed by glutamate---cysteine ligase: CO657_02300.
gamma-L-Glutamyl-L-2-aminobutyrate <=> Ophthalmate. ATP + gamma-L-Glutamyl-L-2-aminobutyrate + Glycine <=> ADP + Orthophosphate + Ophthalmate (R10994, EC 6.3.2.3). Catalysed by glutathione synthase: CO657_22110.
H. pylori KDO2-lipid IVA <=> Stearoyl-KDO2-lipid IVA. Octadecanoyl-[acyl-carrier protein] + H. pylori KDO2-lipid IVA <=> Stearoyl-KDO2-lipid IVA + Acyl-carrier protein (R12193, EC 2.3.1.-). Catalysed by Kdo2-lipid IVA lauroyltransferase/acyltransferase: CO657_10790.
Acyl-[acyl-carrier protein] <=> Acyl phosphate. Acyl-[acyl-carrier protein] + Orthophosphate <=> Acyl phosphate + Acyl-carrier protein (R12240, EC 2.3.1.274). Catalysed by phosphate acyltransferase: plsX (CO657_06010).
Daidzin <=> Daidzein. Daidzin + H2O <=> Daidzein + beta-D-Glucose (R13051, EC 3.2.1.21). Catalysed by beta-glucosidase: CO657_23935, CO657_28070; beta-glucosidase: CO657_17500.
D-Cysteate <=> Pyruvate. D-Cysteate + H2O <=> Pyruvate + HSO3- + Ammonia (R13759). Catalysed by L-cysteate sulfo-lyase: CO657_30285.
Acyl-[acyl-carrier protein] + Malonyl-[acyl-carrier protein] <=> 3-Oxoacyl-[acyl-carrier protein] + CO2 + Acyl-carrier protein (R02768, EC 2.3.1.179, 2.3.1.41). Catalysed by 3-oxoacyl-[acyl-carrier-protein] synthase I: CO657_20915; 3-oxoacyl-[acyl-carrier-protein] synthase II: fabF, CO657_10800, CO657_10805.

## Other genes on the map
ccoN (CO657_25485): cytochrome-c oxidase, cbb3-type subunit I [K00404; EC 7.1.1.9]
ccoO (CO657_25480): cytochrome-c oxidase, cbb3-type subunit II [K00405]
ccoP (CO657_25470): cytochrome-c oxidase, cbb3-type subunit III [K00406]
CO657_35695: cytochrome C [K00406]
CO657_25475: cbb3-type cytochrome c oxidase subunit 3 [K00407]
petA (CO657_14205): ubiquinol-cytochrome c reductase iron-sulfur subunit [K00411; EC 7.1.1.8]
CO657_14200: cytochrome b [K00412]
CO657_14195: cytochrome c1 [K00413]
cydX (CO657_33560): cytochrome bd-I oxidase subunit CydX [K00424; EC 7.1.1.7]
CO657_02650: F0F1 ATP synthase subunit A [K02108]
CO657_02660: F0F1 ATP synthase subunit B [K02109]
CO657_02665: F0F1 ATP synthase subunit B [K02109]
CO657_02655: F0F1 ATP synthase subunit C [K02110]
CO657_18750: F0F1 ATP synthase subunit alpha [K02111; EC 7.1.2.2, 7.2.2.1]
atpD (CO657_18740): F0F1 ATP synthase subunit beta [K02112; EC 7.1.2.2, 7.2.2.1]
CO657_18755: F0F1 ATP synthase subunit delta [K02113]
CO657_18730: F0F1 ATP synthase subunit epsilon [K02114]
CO657_18745: F0F1 ATP synthase subunit gamma [K02115]
CO657_11885: cytochrome c oxidase subunit I [K02274; EC 7.1.1.9]
CO657_11890: cytochrome c oxidase subunit II [K02275; EC 7.1.1.9]
CO657_31505: cytochrome C oxidase subunit II [K02275; EC 7.1.1.9]
coxB (CO657_35690): cytochrome c oxidase subunit II [K02275; EC 7.1.1.9]
CO657_11875: bb3-type cytochrome oxidase subunit IV [K02276; EC 7.1.1.9]
CO657_11880: cytochrome-c oxidase [K02276; EC 7.1.1.9]
CO657_11870: cytochrome C oxidase subunit IV [K02277; EC 7.1.1.9]
cyoC (CO657_31870): cytochrome o ubiquinol oxidase subunit III [K02299]
cyoD (CO657_31875): cytochrome o ubiquinol oxidase subunit IV [K02300]
CO657_00630: transporter [K02431; EC 5.1.3.29]
CO657_00775: ribose ABC transporter [K02431; EC 5.1.3.29]
CO657_28490: fucose dissimilation pathway protein FucU [K02431; EC 5.1.3.29]
CO657_33165: fucose-binding protein [K02431; EC 5.1.3.29]
CO657_35240: O-antigen ligase domain-containing protein [K02847; EC 2.4.99.26]
CO657_13180: penicillin-binding protein 2 [K03587; EC 3.4.16.4]
CO657_19580: monofunctional biosynthetic peptidoglycan transglycosylase [K03814; EC 2.4.99.28]
CO657_12670: NAD(P)/FAD-dependent oxidoreductase [K03885; EC 1.6.5.9]
CO657_24390: NAD(P)/FAD-dependent oxidoreductase [K03885; EC 1.6.5.9]
CO657_04115: PBP1A family penicillin-binding protein [K05366; EC 2.4.99.28, 3.4.16.4]
CO657_04785: PBP1A family penicillin-binding protein [K05366; EC 2.4.99.28, 3.4.16.4]
CO657_06560: penicillin-binding protein 1A [K05366; EC 2.4.99.28, 3.4.16.4]
CO657_21125: penicillin-binding protein [K05366; EC 2.4.99.28, 3.4.16.4]
CO657_28450: glycosyl transferase [K05367; EC 2.4.99.28]
pbpC (CO657_31965): penicillin-binding protein 1C [K05367; EC 2.4.99.28]
CO657_03150: D-alanyl-D-alanine carboxypeptidase [K07258; EC 3.4.16.4]
CO657_09045: D-alanyl-D-alanine carboxypeptidase [K07258; EC 3.4.16.4]
CO657_09940: D-alanyl-D-alanine carboxypeptidase [K07258; EC 3.4.16.4]
CO657_11895: cytochrome c family protein [K08738]
CO657_21065: cytochrome c family protein [K08738]
CO657_35670: c-type cytochrome [K08738]
CO657_33455: aminomethyl transferase family protein [K15066; EC 2.1.1.341]
ctaD (CO657_35685): cytochrome c oxidase subunit I [K15408; EC 7.1.1.9]
CO657_13470: AGE family epimerase/isomerase [K18479; EC 5.3.1.31]

## Modules complete in this genome
Valine/isoleucine biosynthesis, pyruvate => valine / 2-oxobutanoate => isoleucine (M00019)
Serine biosynthesis, glycerate-3P => serine (M00020)
Cysteine biosynthesis, serine => cysteine (M00021)
Shikimate pathway, phosphoenolpyruvate + erythrose-4P => chorismate (M00022)
Tryptophan biosynthesis, chorismate => tryptophan (M00023)
Phenylalanine biosynthesis, chorismate => phenylpyruvate => phenylalanine (M00024)
Tetrahydrofolate biosynthesis, GTP => THF (M00126)
C10-C20 isoprenoid biosynthesis, bacteria (M00364)
Histidine biosynthesis, PRPP => histidine (M00026)
Ornithine biosynthesis, glutamate => ornithine (M00028)
Pyrimidine degradation, uracil => beta-alanine, thymine => 3-aminoisobutanoate (M00046)
De novo purine biosynthesis, PRPP + glutamine => IMP (M00048)
Adenine ribonucleotide biosynthesis, IMP => ADP,ATP (M00049)
Guanine ribonucleotide biosynthesis, IMP => GDP,GTP (M00050)
Pyrimidine ribonucleotide biosynthesis, UMP => UDP/UTP,CDP/CTP (M00052)
Cytochrome c oxidase, cbb3-type (M00156)
Polyamine biosynthesis, arginine => ornithine => putrescine (M00134)
Deoxyribonucleotide biosynthesis, ADP/GDP/CDP/UDP => dATP/dGTP/dCTP/dUTP (M00053)
Tyrosine biosynthesis, chorismate => arogenate => tyrosine (M00040)
beta-Oxidation, acyl-CoA synthesis (M00086)
Glucuronate degradation, glucuronate => pyruvate + glyceraldehyde-3P (M00061)
C1-unit interconversion, prokaryotes (M00140)
Cytochrome bd ubiquinol oxidase (M00153)
Tyrosine degradation, tyrosine => homogentisate (M00044)
Histidine degradation, histidine => N-formiminoglutamate => glutamate (M00045)
NADH:quinone oxidoreductase, prokaryotes (M00144)
Succinate dehydrogenase, prokaryotes (M00149)
Citrate cycle, first carbon oxidation, oxaloacetate => 2-oxoglutarate (M00010)
Citrate cycle, second carbon oxidation, 2-oxoglutarate => oxaloacetate (M00011)
Glyoxylate cycle (M00012)
Glycolysis, core module involving three-carbon compounds (M00002)
Gluconeogenesis, oxaloacetate => fructose-6P (M00003)
Pentose phosphate pathway (Pentose phosphate cycle) (M00004)
PRPP biosynthesis, ribose-5P => PRPP (M00005)
Pentose phosphate pathway, oxidative phase, glucose-6P => ribulose-5P (M00006)
NAD biosynthesis, aspartate => quinolinate => NAD (M00115)
Glutathione biosynthesis, glutamate => glutathione (M00118)
Pentose phosphate pathway, non-oxidative phase, fructose-6P => ribose-5P (M00007)
Citrate cycle (TCA cycle, Krebs cycle) (M00009)
Proline biosynthesis, glutamate => proline (M00015)
Lysine biosynthesis, succinyl-DAP pathway, aspartate => lysine (M00016)
Threonine biosynthesis, aspartate => homoserine => threonine (M00018)
Coenzyme A biosynthesis, pantothenate => CoA (M00120)
Propanoyl-CoA metabolism, propanoyl-CoA => succinyl-CoA (M00741)
Cytochrome bc1 complex respiratory unit (M00151)
Cytochrome c oxidase, prokaryotes (M00155)
UDP-Glc biosynthesis, Glc => UDP-Glc (M00549)
Galactonate degradation, De Ley-Doudoroff pathway, galactonate => glycerate-3P (M00552)
Betaine biosynthesis, choline => betaine (M00555)
Glycine cleavage system (M00621)
Cytochrome o ubiquinol oxidase (M00417)
Assimilatory nitrate reduction, nitrate => ammonia (M00531)
Nicotinate degradation, nicotinate => fumarate (M00622)
Trehalose biosynthesis, D-glucose-1P => trehalose (M00565)
Isoleucine biosynthesis, threonine => 2-oxobutanoate => isoleucine (M00570)
F-type ATPase, prokaryotes and chloroplasts (M00157)
Leucine biosynthesis, 2-oxoisovalerate => 2-oxoisocaproate (M00432)
Fatty acid biosynthesis, initiation (M00082)
Fatty acid biosynthesis, elongation (M00083)
Pyruvate oxidation, pyruvate => acetyl-CoA (M00307)
Phosphatidylcholine (PC) biosynthesis, PE => PC (M00091)
Phosphatidylethanolamine (PE) biosynthesis, PA => PS => PE (M00093)
CAM (Crassulacean acid metabolism), light (M00169)
Nitrogen fixation, nitrogen => ammonia (M00175)
Arginine biosynthesis, ornithine => arginine (M00844)
Glycogen degradation, glycogen => glucose-6P (M00855)
Glycogen biosynthesis, glucose-1P => glycogen/starch (M00854)
Lipoic acid biosynthesis, plants and bacteria, octanoyl-ACP => dihydrolipoyl-E2/H (M00881)
Molybdenum cofactor biosynthesis, GTP => molybdenum cofactor (M00880)
Pyrimidine deoxyribonucleotide biosynthesis, UDP => dTTP (M00938)
Betaine degradation, bacteria, betaine => pyruvate (M00975)
Proline degradation, proline => glutamate (M00970)
Guanine ribonucleotide degradation, GMP => Urate (M00959)
UDP-GlcNAc biosynthesis, prokaryotes, Fru-6P => UDP-GlcNAc (M00909)
Adenine ribonucleotide degradation, AMP => Urate (M00958)
Ectoine degradation, ectoine => aspartate (M00919)
Thiamine salvage pathway, HMP/HET => TMP (M00899)
UDP-MurNAc biosynthesis, Fru-6P => UDP-MurNAc (M00995)
GDP-L-Fuc biosynthesis, GDP-Man => GDP-L-Fuc (M01016)
PreQ1 biosynthesis, GTP => 7-Aminomethyl-7-deazaguanine (M00988)
UDP-Xyl/L-Ara biosynthesis, UDP-Glc => UDP-Xyl => UDP-L-Ala (M00997)
UDP-GlcA/GalA biosynthesis, UDP-Glc => UDP-GlcA => UDP-GalA (M00999)
UDP-QuiNAc biosynthesis, UDP-GlcNAc => UDP-QuiNAc (M01009)
GDP-D-Rha biosynthesis, GDP-Man => GDP-D-Rha (M01018)
